De Novo Triacylglycerol Biosynthesis TG(22:2(13Z,16Z)/22:2(13Z,16Z)/22:6(4Z,7Z,10Z,13Z,16Z,19Z)) (SMP0025146, PW026021)

Organism: Homo sapiens
Category: Metabolite Pathway / Metabolic

Description:
A triglyceride (TG, triacylglycerol, TAG, or triacylglyceride) is an ester derived from glycerol and three fatty acids. Triglycerides are the main constituents of body fat in humans and other animals, as well as vegetable fat. They are also present in the blood to enable the bidirectional transference of adipose fat and blood glucose from the liver, and are a major component of human skin oils. (Wikipedia) De novo biosynthesis of triglycerides is also known as the phosphatidic acid pathway, and it is mainly associated with the liver and adipose tissue. All membrane-localized enzymes are coloured dark green in the image. First, dihydroxyacetone phosphate (or glycerone phosphate) from glycolysis is used by the cytosolic enzyme glycerol-3-phosphate dehydrogenase [NAD(+)] to synthesize sn-glycerol 3-phosphate. Second, the mitochondrial outer membrane enzyme glycerol-3-phosphate acyltransferase esterifies an acyl-group to the sn-1 position of sn-glycerol 3-phosphate to form 1-acyl-sn-glycerol 3-phosphate (lysophosphatidic acid or LPA). The next three steps are localized to the endoplasmic reticulum membrane. The enzyme 1-acyl-sn-glycerol-3-phosphate acyltransferase converts LPA into phosphatidic acid (1,2-diacyl-sn-glycerol 3-phosphate) by esterifying an acyl-group to the sn-2 position of the glycerol backbone. Next, magnesium-dependent phosphatidate phosphatase catalyzes the conversion of phosphatidic acid into diacylglycerol. Last, the enzyme diacylglycerol O-acyltransferase synthesizes triacylglycerol from diacylglycerol and a fatty acyl-CoA.

Reactions:
1. NADH + Dihydroxyacetone phosphate + Hydrogen Ion => NAD + Glycerol 3-phosphate; enzyme: Glycerol-3-phosphate dehydrogenase [NAD(+)], cytoplasmic (GPD1)
2. Docosadienoyl-CoA + Glycerol 3-phosphate => Coenzyme A + LPA(22:2(13Z,16Z)/0:0); enzyme: Glycerol-3-phosphate acyltransferase 1, mitochondrial (GPAM)
3. LPA(22:2(13Z,16Z)/0:0) + Docosadienoyl-CoA => Coenzyme A + PA(22:2(13Z,16Z)/22:2(13Z,16Z)); enzyme: 1-acyl-sn-glycerol-3-phosphate acyltransferase alpha (AGPAT1)
4. Water + PA(22:2(13Z,16Z)/22:2(13Z,16Z)) => DG(22:2(13Z,16Z)/22:2(13Z,16Z)/0:0) + Phosphate; enzyme: Phosphatidate phosphatase LPIN1 (LPIN1)
5. Docosahexaenoyl-CoA + DG(22:2(13Z,16Z)/22:2(13Z,16Z)/0:0) => Coenzyme A + TG(22:2(13Z,16Z)/22:2(13Z,16Z)/22:6(4Z,7Z,10Z,13Z,16Z,19Z)); enzyme: Diacylglycerol O-acyltransferase 1 (DGAT1)

Linked pathways:
Glycolysis via Dihydroxyacetone phosphate

Proteins:
Glycerol-3-phosphate acyltransferase 1, mitochondrial (GPAM, Q9HCL2); Glycerol-3-phosphate dehydrogenase [NAD(+)], cytoplasmic (GPD1, P21695); 1-acyl-sn-glycerol-3-phosphate acyltransferase alpha (AGPAT1, Q99943); Diacylglycerol O-acyltransferase 1 (DGAT1, O75907); Phosphatidate phosphatase LPIN1 (LPIN1, Q14693)

Metabolites:
Coenzyme A; DG(22:2(13Z,16Z)/22:2(13Z,16Z)/0:0); Dihydroxyacetone phosphate; Docosadienoyl-CoA; Docosahexaenoyl-CoA; Glycerol 3-phosphate; Hydrogen Ion; LPA(22:2(13Z,16Z)/0:0); NAD; NADH; PA(22:2(13Z,16Z)/22:2(13Z,16Z)); Phosphate; TG(22:2(13Z,16Z)/22:2(13Z,16Z)/22:6(4Z,7Z,10Z,13Z,16Z,19Z)); Water

References:
PMID 18238778, PMID 21873652, PMID 16214399, PMID 8944226, PMID 24549054, PMID 7772607, PMID 14702039, PMID 17974005